AGORA2 Escherichia coli PCN033: Galactose metabolism
Organism: Escherichia coli PCN033
11 reactions and 13 genes.

- D-Galactonate => 2-Dehydro-3-deoxy-D-galactonate + H2O in the cytosol. galactonate dehydratase (EC 4.2.1.6), encoded by PPECC33_RS20245.
- 2-Dehydro-3-deoxy-D-galactonate + ATP => 2-Dehydro-3-deoxy-D-galactonate 6-phosphate + ADP + H+ in the cytosol. 2-dehydro-3-deoxygalactonokinase (EC 2.7.1.58), encoded by PPECC33_RS20255.
- 2-Dehydro-3-deoxy-D-galactonate 6-phosphate <=> Glyceraldehyde 3-phosphate + Pyruvate in the cytosol. 2-dehydro-3-deoxy-6-phosphogalactonate aldolase (EC 4.1.2.21), encoded by PPECC33_RS20250.
- D-Tagatose 1,6-biphosphate <=> Dihydroxyacetone phosphate + Glyceraldehyde 3-phosphate in the cytosol. Tagatose-bisphosphate aldolase (EC 4.1.2.40), encoded by PPECC33_RS17240.
- Galactitol 1-phosphate + NAD+ <=> H+ + NADH + D-Tagatose 6-phosphate in the cytosol. Galactitol-1-phosphate dehydrogenase (EC 1.1.1.251), encoded by PPECC33_RS11220.
- H2O + Lactose => D-Galactose + D-glucose in the cytosol. b-galactosidase (EC 3.2.1.23), encoded by PPECC33_RS01990.
- ATP + D-Galactose => ADP + D-galactopyranose 1-phosphate + H+ in the cytosol. Galactokinase (EC 2.7.1.6), encoded by PPECC33_RS03900.
- D-galactopyranose 1-phosphate + H+ + UTP <=> Diphosphate + UDP-D-galactose(2-) in the cytosol. Galactose-1-Phosphate Uridylyltransferase (EC 2.7.7.10, 2.7.7.64), encoded by PPECC33_RS03905.
- UDPglucose <=> UDP-D-galactose(2-) in the cytosol. UDPglucose 4-Epimerase (EC 5.1.3.2), encoded by PPECC33_RS11005 or PPECC33_RS03910 or PPECC33_RS10975.
- D-galactopyranose 1-phosphate + UDPglucose <=> D-Glucose 1-phosphate + UDP-D-galactose(2-) in the cytosol. UDPglucose-Hexose-1-Phosphate Uridylyltransferase (EC 2.7.7.12), no gene assigned.
- D-Glucose 1-phosphate + H+ + UTP <=> Diphosphate + UDPglucose in the cytosol. UTP-Glucose-1-Phosphate Uridylyltransferase (EC 2.7.7.9), encoded by PPECC33_RS06585 or PPECC33_RS11000.